One subsystem of Path2Models BMID000000140431, a genome-scale metabolic model of Hydrogenobaculum sp. SN: 12 reactions and 8 genes.
The model assigns no subsystems; reactions are grouped by the KEGG pathway of their KEGG reaction, so a group may be only a fragment of its pathway. Arrows are two-way because the pipeline did not curate directions.

1. L-Glutamate:ammonia ligase (ADP-forming), EC 6.3.1.2
   H(+) + L-glutamine zwitterion + ADP + phosphate <=> NH4(+) + ATP + L-glutamate  (intracellular)
   Genes: HydSN_0142

2. L-Glutamate:NADP+ oxidoreductase (transaminating), EC 1.4.1.13
   H(+) + 2-oxoglutarate + L-glutamine zwitterion + NADPH <=> NADP(+) + 2 L-glutamate  (intracellular)
   Genes: HydSN_1091 or HydSN_1235 or HydSN_0429 or HydSN_1621

3. L-glutamate:NAD+ oxidoreductase (transaminating), EC 1.4.1.14
   H(+) + NADH(2-) + 2-oxoglutarate + L-glutamine zwitterion <=> NAD(+) + 2 L-glutamate  (intracellular)
   Genes: HydSN_1091 or HydSN_1235 or HydSN_0429 or HydSN_1621

4. L-glutamate:NAD+ oxidoreductase (deaminating), EC 1.4.1.2, 1.4.1.3, 1.4.1.4
   H2O + NAD(+) + L-glutamate <=> H(+) + NADH(2-) + NH4(+) + 2-oxoglutarate  (intracellular)
   Genes: HydSN_0429 or HydSN_1091 or HydSN_1235

5. L-Glutamate:NADP+ oxidoreductase (deaminating), EC 1.4.1.13, 1.4.1.2, 1.4.1.3, 1.4.1.4
   H2O + NADP(+) + L-glutamate <=> H(+) + NH4(+) + 2-oxoglutarate + NADPH  (intracellular)
   Genes: HydSN_0429 or HydSN_1091 or HydSN_1235

6. NIRBD-RXN.c, EC 1.6.6.-, 1.7.1.4
   5 H(+) + 3 NADH(2-) + nitrite <=> NH4(+) + 2 H2O + 3 NAD(+)  (intracellular)
   Genes: HydSN_0996

7. Nitrite reductase (NAD(P)H), EC 1.7.1.4
   5 H(+) + nitrite + 3 NADPH <=> NH4(+) + 2 H2O + 3 NADP(+)  (intracellular)
   Genes: HydSN_0996

8. reduced ferredoxin:dinitrogen oxidoreductase (ATP-hydrolysing), EC 1.18.6.1
   8 H(+) + 8 reduced ferredoxin + 16 H2O + 16 ATP + dinitrogen <=> 2 NH4(+) + 8 oxidized ferredoxin + 16 ADP + 16 phosphate + H2  (intracellular)
   Genes: HydSN_0961

9. Ammonia:ferredoxin oxidoreductase, EC 1.7.7.1
   7 H(+) + nitrite + 6 reduced ferredoxin <=> NH4(+) + 6 oxidized ferredoxin + 2 H2O  (intracellular)
   Genes: HydSN_0996

10. Reduced flavodoxin:dinitrogen oxidoreductase (ATP-hydrolysing), EC 1.19.6.1
   H2O + ATP + 6 a reduced flavodoxin + dinitrogen <=> 2 NH4(+) + 6 an oxidized flavodoxin + ADP + phosphate  (intracellular)
   Genes: HydSN_0961

11. ammonia:ferricytochrome-c oxidoreductase, EC 1.7.2.2
   6 H(+) + nitrite + 6 ferrocytochrome c <=> NH4(+) + 2 H2O + 6 ferricytochrome c  (intracellular)
   Genes: HydSN_0996

12. ethylnitronate:oxygen 2-oxidoreductase (nitrite-forming), EC 1.13.12.16
   H(+) + nitrite + H2O + flavin mononucleotide + acetaldehyde <=> FMNH2 + nitroethane + dioxygen  (intracellular)
   Genes: HydSN_0095

Subsystem: Nitrogen metabolism